Biosynthesis of secondary metabolites - Sphingobacterium daejeonense (part 1 of 3)
KEGG pathway sdj01110
Organism: Sphingobacterium daejeonense (Prokaryotes > Bacteria > Bacteroidota > Sphingobacterium)
The steps and any description are KEGG's general ones. This genome's genes are matched to them by orthology.
Class: Pathway map

[Heme biosynthesis, plants and bacteria, glutamate => heme (module M00121, complete in this genome)]
1. L-Glutamate <=> L-Glutamyl-tRNA(Glu). tRNA(Glu) + L-Glutamate + ATP <=> L-Glutamyl-tRNA(Glu) + Diphosphate + AMP (R05578, EC 6.1.1.17). Catalysed by glutamyl-tRNA synthetase: gltX_3 (NCTC13534_00412).
2. L-Glutamyl-tRNA(Glu) <=> (S)-4-Amino-5-oxopentanoate. L-Glutamyl-tRNA(Glu) + NADPH + H+ <=> (S)-4-Amino-5-oxopentanoate + tRNA(Glu) + NADP+ (R04109, EC 1.2.1.70). Catalysed by glutamyl-tRNA reductase: hemA (NCTC13534_00680).
3. (S)-4-Amino-5-oxopentanoate <=> 5-Aminolevulinate. 5-Aminolevulinate <=> (S)-4-Amino-5-oxopentanoate (R02272, EC 5.4.3.8). Catalysed by glutamate-1-semialdehyde 2,1-aminomutase: hemL (NCTC13534_04702).
4. 5-Aminolevulinate <=> Porphobilinogen. 2 5-Aminolevulinate <=> Porphobilinogen + 2 H2O (R00036, EC 4.2.1.24). Catalysed by porphobilinogen synthase: hemB (NCTC13534_00677).
5. Porphobilinogen <=> Hydroxymethylbilane. 4 Porphobilinogen + H2O <=> Hydroxymethylbilane + 4 Ammonia (R00084, EC 2.5.1.61). Catalysed by hydroxymethylbilane synthase: hemC (NCTC13534_00678).
6. Hydroxymethylbilane <=> Uroporphyrinogen III. Hydroxymethylbilane <=> Uroporphyrinogen III + H2O (R03165, EC 4.2.1.75). Catalysed by uroporphyrinogen-III synthase: NCTC13534_04947.
7. Uroporphyrinogen III <=> Coproporphyrinogen III. Uroporphyrinogen III <=> Coproporphyrinogen III + 4 CO2 (R03197, EC 4.1.1.37). Catalysed by uroporphyrinogen decarboxylase: hemE (NCTC13534_01000).
8. Coproporphyrinogen III <=> Protoporphyrinogen IX. Coproporphyrinogen III + Oxygen <=> Protoporphyrinogen IX + 2 CO2 + 2 H2O (R03220, EC 1.3.3.3). Catalysed by coproporphyrinogen III oxidase: hemF (NCTC13534_01449). Alternatively: Coproporphyrinogen III + 2 S-Adenosyl-L-methionine <=> Protoporphyrinogen IX + 2 CO2 + 2 L-Methionine + 2 5'-Deoxyadenosine (R06895, EC 1.3.98.3). Catalysed by oxygen-independent coproporphyrinogen III oxidase: hemN_1 (NCTC13534_03608).
9. Protoporphyrinogen IX => Protoporphyrin. Protoporphyrinogen IX + 3 Quinone <=> Protoporphyrin + 3 Hydroquinone (R09489, EC 1.3.5.3). Catalysed by menaquinone-dependent protoporphyrinogen oxidase: NCTC13534_01831. Alternatively: Protoporphyrinogen IX + 3 Acceptor <=> Protoporphyrin + 3 Reduced acceptor (R12605, EC 1.3.99.-). Catalysed by protoporphyrinogen IX oxidase: NCTC13534_01001.
10. Protoporphyrin <=> Heme. Protoporphyrin + Fe2+ <=> Heme + 2 H+ (R00310, EC 4.98.1.1). Catalysed by protoporphyrin/coproporphyrin ferrochelatase: hemH_1 (NCTC13534_05193), hemH_2 (NCTC13534_05194).

[Valine/isoleucine biosynthesis, pyruvate => valine / 2-oxobutanoate => isoleucine (module M00019, complete in this genome)]
1. Pyruvate <=> (S)-2-Acetolactate. (S)-2-Acetolactate + CO2 <=> 2 Pyruvate (R00226, EC 2.2.1.6). Catalysed by acetolactate synthase I/II/III large subunit: ilvG (NCTC13534_04644); acetolactate synthase I/III small subunit: ilvH (NCTC13534_04645), NCTC13534_04646.
2. (S)-2-Acetolactate <=> 3-Hydroxy-3-methyl-2-oxobutanoic acid (R05071, EC 1.1.1.86). Catalysed by ketol-acid reductoisomerase: ilvC_1 (NCTC13534_04648), ilvC_2 (NCTC13534_04649).
3. 3-Hydroxy-3-methyl-2-oxobutanoic acid <=> (R)-2,3-Dihydroxy-3-methylbutanoate. (R)-2,3-Dihydroxy-3-methylbutanoate + NADP+ <=> 3-Hydroxy-3-methyl-2-oxobutanoic acid + NADPH + H+ (R04440, EC 1.1.1.86). Catalysed by ketol-acid reductoisomerase: ilvC_1, ilvC_2.
Alternative to steps 2-3: (S)-2-Acetolactate => (R)-2,3-Dihydroxy-3-methylbutanoate. (R)-2,3-Dihydroxy-3-methylbutanoate + NADP+ <=> (S)-2-Acetolactate + NADPH + H+ (R04439, EC 1.1.1.86). Catalysed by ketol-acid reductoisomerase: ilvC_1, ilvC_2.
4. (R)-2,3-Dihydroxy-3-methylbutanoate <=> 3-Methyl-2-oxobutanoic acid. (R)-2,3-Dihydroxy-3-methylbutanoate <=> 3-Methyl-2-oxobutanoic acid + H2O (R04441, EC 4.2.1.9). Catalysed by dihydroxy-acid dehydratase: ilvD_2 (NCTC13534_02162).
5. 3-Methyl-2-oxobutanoic acid <=> L-Valine. L-Valine + 2-Oxoglutarate <=> 3-Methyl-2-oxobutanoic acid + L-Glutamate (R01214, EC 2.6.1.42). Catalysed by branched-chain amino acid aminotransferase: ilvE_1 (NCTC13534_00626), pabC (NCTC13534_03435), ilvE_2 (NCTC13534_04636).
6. New starting compound: 2-Oxobutanoate <=> (S)-2-Aceto-2-hydroxybutanoate. Pyruvate + 2-Oxobutanoate <=> (S)-2-Aceto-2-hydroxybutanoate + CO2 (R08648, EC 2.2.1.6). Catalysed by acetolactate synthase I/II/III large subunit: ilvG; acetolactate synthase I/III small subunit: ilvH, NCTC13534_04646.
7. (S)-2-Aceto-2-hydroxybutanoate <=> (R)-3-Hydroxy-3-methyl-2-oxopentanoate (R05069, EC 1.1.1.86). Catalysed by ketol-acid reductoisomerase: ilvC_1, ilvC_2.
8. (R)-3-Hydroxy-3-methyl-2-oxopentanoate <=> (R)-2,3-Dihydroxy-3-methylpentanoate. (R)-2,3-Dihydroxy-3-methylpentanoate + NADP+ <=> (R)-3-Hydroxy-3-methyl-2-oxopentanoate + NADPH + H+ (R05068, EC 1.1.1.86). Catalysed by ketol-acid reductoisomerase: ilvC_1, ilvC_2.
9. (R)-2,3-Dihydroxy-3-methylpentanoate <=> (S)-3-Methyl-2-oxopentanoic acid. (R)-2,3-Dihydroxy-3-methylpentanoate <=> (S)-3-Methyl-2-oxopentanoic acid + H2O (R05070, EC 4.2.1.9). Catalysed by dihydroxy-acid dehydratase: ilvD_2.
10. (S)-3-Methyl-2-oxopentanoic acid <=> L-Isoleucine. L-Isoleucine + 2-Oxoglutarate <=> (S)-3-Methyl-2-oxopentanoic acid + L-Glutamate (R02199, EC 2.6.1.42). Catalysed by branched-chain amino acid aminotransferase: ilvE_1, pabC, ilvE_2.

[Histidine biosynthesis, PRPP => histidine (module M00026, complete in this genome)]
1. 5-Phospho-alpha-D-ribose 1-diphosphate <=> 1-(5-Phospho-D-ribosyl)-ATP. 1-(5-Phospho-D-ribosyl)-ATP + Diphosphate <=> ATP + 5-Phospho-alpha-D-ribose 1-diphosphate (R01071, EC 2.4.2.17). Catalysed by ATP phosphoribosyltransferase: hisG (NCTC13534_02452).
2. 1-(5-Phospho-D-ribosyl)-ATP <=> Phosphoribosyl-AMP. 1-(5-Phospho-D-ribosyl)-ATP + H2O <=> Phosphoribosyl-AMP + Diphosphate (R04035, EC 3.6.1.31). Catalysed by phosphoribosyl-AMP cyclohydrolase / phosphoribosyl-ATP pyrophosphohydrolase: hisE (NCTC13534_00482).
3. Phosphoribosyl-AMP <=> 5-(5-Phospho-D-ribosylaminoformimino)-1-(5-phosphoribosyl)-imidazole-4-carboxamide. Phosphoribosyl-AMP + H2O <=> 5-(5-Phospho-D-ribosylaminoformimino)-1-(5-phosphoribosyl)-imidazole-4-carboxamide (R04037, EC 3.5.4.19). Catalysed by phosphoribosyl-AMP cyclohydrolase / phosphoribosyl-ATP pyrophosphohydrolase: hisE.
4. 5-(5-Phospho-D-ribosylaminoformimino)-1-(5-phosphoribosyl)-imidazole-4-carboxamide <=> N-(5'-Phospho-D-1'-ribulosylformimino)-5-amino-1-(5''-phospho-D-ribosyl)-4-imidazolecarboxamide (R04640, EC 5.3.1.16). Catalysed by phosphoribosylformimino-5-aminoimidazole carboxamide ribotide isomerase: hisA (NCTC13534_00480).
5. N-(5'-Phospho-D-1'-ribulosylformimino)-5-amino-1-(5''-phospho-D-ribosyl)-4-imidazolecarboxamide <=> D-erythro-1-(Imidazol-4-yl)glycerol 3-phosphate. N-(5'-Phospho-D-1'-ribulosylformimino)-5-amino-1-(5''-phospho-D-ribosyl)-4-imidazolecarboxamide + L-Glutamine <=> D-erythro-1-(Imidazol-4-yl)glycerol 3-phosphate + 1-(5'-Phosphoribosyl)-5-amino-4-imidazolecarboxamide + L-Glutamate (R04558, EC 4.3.2.10). Catalysed by imidazole glycerol-phosphate synthase subunit HisF: hisF (NCTC13534_00481); imidazole glycerol-phosphate synthase subunit HisH: hisH (NCTC13534_00479).
6. D-erythro-1-(Imidazol-4-yl)glycerol 3-phosphate <=> 3-(Imidazol-4-yl)-2-oxopropyl phosphate. D-erythro-1-(Imidazol-4-yl)glycerol 3-phosphate <=> 3-(Imidazol-4-yl)-2-oxopropyl phosphate + H2O (R03457, EC 4.2.1.19). Catalysed by imidazoleglycerol-phosphate dehydratase / histidinol-phosphatase: hisB_2 (NCTC13534_00478).
7. 3-(Imidazol-4-yl)-2-oxopropyl phosphate <=> L-Histidinol phosphate. L-Histidinol phosphate + 2-Oxoglutarate <=> 3-(Imidazol-4-yl)-2-oxopropyl phosphate + L-Glutamate (R03243, EC 2.6.1.9). Catalysed by histidinol-phosphate aminotransferase: hisC (NCTC13534_00476).
8. L-Histidinol phosphate <=> L-Histidinol. L-Histidinol phosphate + H2O <=> L-Histidinol + Orthophosphate (R03013, EC 3.1.3.15). Catalysed by imidazoleglycerol-phosphate dehydratase / histidinol-phosphatase: hisB_2.
9. L-Histidinol <=> L-Histidinal. L-Histidinol + NAD+ <=> L-Histidinal + NADH + H+ (R03012, EC 1.1.1.23). Catalysed by histidinol dehydrogenase: hisD_1 (NCTC13534_02450).
10. L-Histidinal <=> L-Histidine. L-Histidinal + H2O + NAD+ <=> L-Histidine + NADH + H+ (R01163, EC 1.1.1.23). Catalysed by histidinol dehydrogenase: hisD_1.

[Threonine biosynthesis, aspartate => homoserine => threonine (module M00018, complete in this genome)]
1. L-Aspartate <=> 4-Phospho-L-aspartate. ATP + L-Aspartate <=> ADP + 4-Phospho-L-aspartate (R00480, EC 2.7.2.4). Catalysed by aspartate kinase: lysC_1 (NCTC13534_03208), lysC_2 (NCTC13534_04000); bifunctional aspartokinase / homoserine dehydrogenase 1: thrA (NCTC13534_01196).
2. 4-Phospho-L-aspartate <=> L-Aspartate 4-semialdehyde. L-Aspartate 4-semialdehyde + Orthophosphate + NADP+ <=> 4-Phospho-L-aspartate + NADPH + H+ (R02291, EC 1.2.1.11). Catalysed by aspartate-semialdehyde dehydrogenase: asd (NCTC13534_00313).
3. L-Aspartate 4-semialdehyde <=> L-Homoserine. L-Homoserine + NAD+ <=> L-Aspartate 4-semialdehyde + NADH + H+ (R01773, EC 1.1.1.3). Catalysed by homoserine dehydrogenase: hom_2 (NCTC13534_02027); bifunctional aspartokinase / homoserine dehydrogenase 1: thrA. Alternatively: L-Homoserine + NADP+ <=> L-Aspartate 4-semialdehyde + NADPH + H+ (R01775, EC 1.1.1.3). Catalysed by homoserine dehydrogenase: hom_2; bifunctional aspartokinase / homoserine dehydrogenase 1: thrA.
4. L-Homoserine <=> O-Phospho-L-homoserine. ATP + L-Homoserine <=> ADP + O-Phospho-L-homoserine (R01771, EC 2.7.1.39). Catalysed by homoserine kinase: thrB (NCTC13534_01197).
5. O-Phospho-L-homoserine <=> L-Threonine. O-Phospho-L-homoserine + H2O <=> L-Threonine + Orthophosphate (R01466, EC 4.2.3.1). Catalysed by threonine synthase: thrC (NCTC13534_01198).

[Lycopene biosynthesis, geranylgeranyl-PP => lycopene (module M00097, complete in this genome)]
1. Geranylgeranyl diphosphate <=> Prephytoene diphosphate. 2 Geranylgeranyl diphosphate <=> Diphosphate + Prephytoene diphosphate (R02065, EC 2.5.1.32). Catalysed by 15-cis-phytoene synthase: crtM (NCTC13534_02178).
2. Prephytoene diphosphate <=> 15-cis-Phytoene. Prephytoene diphosphate <=> Diphosphate + 15-cis-Phytoene (R04218, EC 2.5.1.32). Catalysed by 15-cis-phytoene synthase: crtM.
3. 15-cis-Phytoene <=> 15,9'-dicis-Phytofluene. Reaction R09653. No gene is listed for this step.
4. 15,9'-dicis-Phytofluene <=> 9,15,9'-tricis-zeta-Carotene. Reaction R09654. No gene is listed for this step.
5. 9,15,9'-tricis-zeta-Carotene <=> 9,9'-dicis-zeta-Carotene. Reaction R09655. No gene is listed for this step.
6. 9,9'-dicis-zeta-Carotene <=> 7,9,9'-tricis-Neurosporene. Reaction R09656. No gene is listed for this step.
7. 7,9,9'-tricis-Neurosporene <=> 7,9,7',9'-tetracis-Lycopene. Reaction R09658. No gene is listed for this step.
8. 7,9,7',9'-tetracis-Lycopene <=> Lycopene. Reaction R07512. No gene is listed for this step.
9. From the product of step 2: 15-cis-Phytoene <=> all-trans-Phytofluene. 15-cis-Phytoene + Acceptor <=> all-trans-Phytofluene + Reduced acceptor (R09692, EC 1.3.99.28, 1.3.99.29, 1.3.99.31). Catalysed by phytoene desaturase: crtN_1 (NCTC13534_02181).
10. all-trans-Phytofluene <=> all-trans-zeta-Carotene. all-trans-Phytofluene + Acceptor <=> all-trans-zeta-Carotene + Reduced acceptor (R04787, EC 1.3.99.28, 1.3.99.29, 1.3.99.31). Catalysed by phytoene desaturase: crtN_1.
11. all-trans-zeta-Carotene <=> all-trans-Neurosporene. all-trans-zeta-Carotene + Reduced acceptor + Oxygen <=> all-trans-Neurosporene + 2 H2O + Acceptor (R04798, EC 1.3.99.26, 1.3.99.28, 1.3.99.31). Catalysed by phytoene desaturase: crtN_1.
12. all-trans-Neurosporene <=> Lycopene. all-trans-Neurosporene + Reduced acceptor + Oxygen <=> Lycopene + Acceptor + 2 H2O (R04800, EC 1.3.99.26, 1.3.99.31). Catalysed by phytoene desaturase: crtN_1.

[Ornithine-ammonia cycle (module M00978, complete in this genome)]
1. Ammonia <=> L-Glutamine. ATP + L-Glutamate + Ammonia <=> ADP + Orthophosphate + L-Glutamine (R00253, EC 6.3.1.2). Catalysed by glutamine synthetase: NCTC13534_03454.
2. L-Glutamine <=> Carbamoyl phosphate. 2 ATP + L-Glutamine + HCO3- + H2O <=> 2 ADP + Orthophosphate + L-Glutamate + Carbamoyl phosphate (R00575, EC 6.3.5.5). Catalysed by carbamoyl-phosphate synthase large subunit: carB (NCTC13534_04846); carbamoyl-phosphate synthase small subunit: carA (NCTC13534_03683).
3. Carbamoyl phosphate <=> L-Citrulline. Carbamoyl phosphate + L-Ornithine <=> Orthophosphate + L-Citrulline (R01398, EC 2.1.3.3). Catalysed by ornithine carbamoyltransferase: argF'_1 (NCTC13534_04767).
4. L-Citrulline <=> N-(L-Arginino)succinate. ATP + L-Citrulline + L-Aspartate <=> AMP + Diphosphate + N-(L-Arginino)succinate (R01954, EC 6.3.4.5). Catalysed by argininosuccinate synthase: argG_2 (NCTC13534_04708).
5. N-(L-Arginino)succinate <=> L-Arginine. N-(L-Arginino)succinate <=> Fumarate + L-Arginine (R01086, EC 4.3.2.1). Catalysed by argininosuccinate lyase: argH (NCTC13534_00686).
6. L-Arginine <=> CO2 + Ammonia. L-Arginine + 2 H2O <=> L-Ornithine + CO2 + 2 Ammonia (R13308, EC 3.5.3.27). Catalysed by arginine dihydrolase: NCTC13534_01227.

[Leucine biosynthesis, 2-oxoisovalerate => 2-oxoisocaproate (module M00432, complete in this genome)]
1. 3-Methyl-2-oxobutanoic acid + Acetyl-CoA <=> alpha-Isopropylmalate. alpha-Isopropylmalate + CoA <=> Acetyl-CoA + 3-Methyl-2-oxobutanoic acid + H2O (R01213, EC 2.3.3.13). Catalysed by 2-isopropylmalate synthase: leuA (NCTC13534_04655).
2. alpha-Isopropylmalate <=> (2R,3S)-3-Isopropylmalate. alpha-Isopropylmalate <=> 2-Isopropylmaleate + H2O (R03968, EC 4.2.1.33). Catalysed by 3-isopropylmalate/(R)-2-methylmalate dehydratase large subunit: leuC (NCTC13534_04650); 3-isopropylmalate/(R)-2-methylmalate dehydratase small subunit: leuD1 (NCTC13534_04651). Then: (2R,3S)-3-Isopropylmalate <=> 2-Isopropylmaleate + H2O (R04001, EC 4.2.1.33). Catalysed by 3-isopropylmalate/(R)-2-methylmalate dehydratase large subunit: leuC; 3-isopropylmalate/(R)-2-methylmalate dehydratase small subunit: leuD1.
3. (2R,3S)-3-Isopropylmalate => 4-Methyl-2-oxopentanoate. (2R,3S)-3-Isopropylmalate + NAD+ <=> (2S)-2-Isopropyl-3-oxosuccinate + NADH + H+ (R04426, EC 1.1.1.85). Catalysed by 3-isopropylmalate dehydrogenase: leuB_1 (NCTC13534_04653), leuB_2 (NCTC13534_04654). Then: 4-Methyl-2-oxopentanoate + CO2 <=> (2S)-2-Isopropyl-3-oxosuccinate (R01652). Non-enzymatic.

[dTDP-L-Rha biosynthesis, Glc-1P => dTDP-L-Rha (module M00793, complete in this genome)]
1. D-Glucose 1-phosphate <=> dTDP-glucose. dTTP + D-Glucose 1-phosphate <=> Diphosphate + dTDP-glucose (R02328, EC 2.7.7.24). Catalysed by glucose-1-phosphate thymidylyltransferase: rmlA2 (NCTC13534_05300).
2. dTDP-glucose <=> dTDP-4-oxo-6-deoxy-D-glucose. dTDP-glucose <=> dTDP-4-oxo-6-deoxy-D-glucose + H2O (R06513, EC 4.2.1.46). Catalysed by dTDP-glucose 4,6-dehydratase: arnA (NCTC13534_05147), rfbB (NCTC13534_05303).
3. dTDP-4-oxo-6-deoxy-D-glucose <=> dTDP-4-dehydro-beta-L-rhamnose (R06514, EC 5.1.3.13). Catalysed by dTDP-4-dehydrorhamnose 3,5-epimerase: rfbC (NCTC13534_05302).
4. dTDP-4-dehydro-beta-L-rhamnose <=> dTDP-L-rhamnose. dTDP-L-rhamnose + NADP+ <=> dTDP-4-dehydro-beta-L-rhamnose + NADPH + H+ (R02777, EC 1.1.1.133). Catalysed by dTDP-4-dehydrorhamnose reductase: strL (NCTC13534_00753), rfbD (NCTC13534_05301).

[C10-C20 isoprenoid biosynthesis, bacteria (module M00364, complete in this genome)]
1. Dimethylallyl diphosphate + Isopentenyl diphosphate <=> Geranyl diphosphate. Dimethylallyl diphosphate + Isopentenyl diphosphate <=> Diphosphate + Geranyl diphosphate (R01658, EC 2.5.1.1). Catalysed by geranylgeranyl diphosphate synthase, type II: NCTC13534_00931.
2. Geranyl diphosphate + Isopentenyl diphosphate <=> trans,trans-Farnesyl diphosphate. Geranyl diphosphate + Isopentenyl diphosphate <=> Diphosphate + trans,trans-Farnesyl diphosphate (R02003, EC 2.5.1.10). Catalysed by geranylgeranyl diphosphate synthase, type II: NCTC13534_00931.
3. trans,trans-Farnesyl diphosphate + Isopentenyl diphosphate <=> Geranylgeranyl diphosphate. trans,trans-Farnesyl diphosphate + Isopentenyl diphosphate <=> Diphosphate + Geranylgeranyl diphosphate (R02061, EC 2.5.1.29). Catalysed by geranylgeranyl diphosphate synthase, type II: NCTC13534_00931.

[Riboflavin biosynthesis, plants and bacteria, GTP => riboflavin/FMN/FAD (module M00125, partly present)]
1. GTP <=> 2,5-Diamino-6-(5-phospho-D-ribosylamino)pyrimidin-4(3H)-one. GTP + 4 H2O <=> Formate + 2,5-Diamino-6-(5-phospho-D-ribosylamino)pyrimidin-4(3H)-one + 2 Orthophosphate (R00425, EC 3.5.4.25). Catalysed by 3,4-dihydroxy 2-butanone 4-phosphate synthase / GTP cyclohydrolase II: ribBA_3 (NCTC13534_01008).
2. 2,5-Diamino-6-(5-phospho-D-ribosylamino)pyrimidin-4(3H)-one <=> 5-Amino-6-(5'-phosphoribosylamino)uracil. 2,5-Diamino-6-(5-phospho-D-ribosylamino)pyrimidin-4(3H)-one + H2O <=> 5-Amino-6-(5'-phosphoribosylamino)uracil + Ammonia (R03459, EC 3.5.4.26). Catalysed by diaminohydroxyphosphoribosylaminopyrimidine deaminase / 5-amino-6-(5-phosphoribosylamino)uracil reductase: ribD (NCTC13534_02261).
3. 5-Amino-6-(5'-phosphoribosylamino)uracil <=> 5-Amino-6-(5'-phospho-D-ribitylamino)uracil. 5-Amino-6-(5'-phospho-D-ribitylamino)uracil + NADP+ <=> 5-Amino-6-(5'-phosphoribosylamino)uracil + NADPH + H+ (R03458, EC 1.1.1.193). Catalysed by diaminohydroxyphosphoribosylaminopyrimidine deaminase / 5-amino-6-(5-phosphoribosylamino)uracil reductase: ribD.
4. 5-Amino-6-(5'-phospho-D-ribitylamino)uracil <=> 5-Amino-6-(1-D-ribitylamino)uracil. Reaction R07280. No gene is listed for this step.
5. New starting compound: D-Ribulose 5-phosphate <=> L-3,4-Dihydroxybutan-2-one 4-phosphate. D-Ribulose 5-phosphate <=> L-3,4-Dihydroxybutan-2-one 4-phosphate + Formate (R07281, EC 4.1.99.12). Catalysed by 3,4-dihydroxy 2-butanone 4-phosphate synthase / GTP cyclohydrolase II: ribBA_3.
6. 5-Amino-6-(1-D-ribitylamino)uracil + L-3,4-Dihydroxybutan-2-one 4-phosphate <=> 6,7-Dimethyl-8-(D-ribityl)lumazine. 5-Amino-6-(1-D-ribitylamino)uracil + L-3,4-Dihydroxybutan-2-one 4-phosphate <=> 6,7-Dimethyl-8-(D-ribityl)lumazine + 2 H2O + Orthophosphate (R04457, EC 2.5.1.78). Catalysed by 6,7-dimethyl-8-ribityllumazine synthase: ribH (NCTC13534_05015).
7. 6,7-Dimethyl-8-(D-ribityl)lumazine <=> Riboflavin. 2 6,7-Dimethyl-8-(D-ribityl)lumazine <=> Riboflavin + 5-Amino-6-(1-D-ribitylamino)uracil (R00066, EC 2.5.1.9). Catalysed by riboflavin synthase: ribE (NCTC13534_03147).
8. Riboflavin <=> FMN. ATP + Riboflavin <=> ADP + FMN (R00549, EC 2.7.1.26). Catalysed by riboflavin kinase / FMN adenylyltransferase: ribF (NCTC13534_02986).
9. FMN <=> FAD. ATP + FMN <=> Diphosphate + FAD (R00161, EC 2.7.7.2). Catalysed by riboflavin kinase / FMN adenylyltransferase: ribF.

[C5 isoprenoid biosynthesis, non-mevalonate pathway (module M00096, partly present)]
1. D-Glyceraldehyde 3-phosphate + Pyruvate <=> 1-Deoxy-D-xylulose 5-phosphate. Reaction R05636. No gene is listed for this step.
2. 1-Deoxy-D-xylulose 5-phosphate <=> 2-C-Methyl-D-erythritol 4-phosphate. 2-C-Methyl-D-erythritol 4-phosphate + NADP+ <=> 1-Deoxy-D-xylulose 5-phosphate + NADPH + H+ (R05688, EC 1.1.1.267). Catalysed by 1-deoxy-D-xylulose-5-phosphate reductoisomerase: dxr (NCTC13534_03686).
3. 2-C-Methyl-D-erythritol 4-phosphate <=> 4-(Cytidine 5'-diphospho)-2-C-methyl-D-erythritol. 2-C-Methyl-D-erythritol 4-phosphate + CTP <=> 4-(Cytidine 5'-diphospho)-2-C-methyl-D-erythritol + Diphosphate (R05633, EC 2.7.7.60). Catalysed by 2-C-methyl-D-erythritol 4-phosphate cytidylyltransferase: ispD (NCTC13534_02275).
4. 4-(Cytidine 5'-diphospho)-2-C-methyl-D-erythritol <=> 2-Phospho-4-(cytidine 5'-diphospho)-2-C-methyl-D-erythritol. 4-(Cytidine 5'-diphospho)-2-C-methyl-D-erythritol + ATP <=> 2-Phospho-4-(cytidine 5'-diphospho)-2-C-methyl-D-erythritol + ADP (R05634, EC 2.7.1.148). Catalysed by 4-diphosphocytidyl-2-C-methyl-D-erythritol kinase: ispE (NCTC13534_03067).
5. 2-Phospho-4-(cytidine 5'-diphospho)-2-C-methyl-D-erythritol <=> 2-C-Methyl-D-erythritol 2,4-cyclodiphosphate. 2-Phospho-4-(cytidine 5'-diphospho)-2-C-methyl-D-erythritol <=> 2-C-Methyl-D-erythritol 2,4-cyclodiphosphate + CMP (R05637, EC 4.6.1.12). Catalysed by 2-C-methyl-D-erythritol 2,4-cyclodiphosphate synthase: ispF (NCTC13534_00921).
6. 2-C-Methyl-D-erythritol 2,4-cyclodiphosphate <=> 1-Hydroxy-2-methyl-2-butenyl 4-diphosphate. 2-C-Methyl-D-erythritol 2,4-cyclodiphosphate + 2 Reduced ferredoxin <=> 1-Hydroxy-2-methyl-2-butenyl 4-diphosphate + H2O + 2 Oxidized ferredoxin (R08689, EC 1.17.7.1). Catalysed by (E)-4-hydroxy-3-methylbut-2-enyl-diphosphate synthase: ispG (NCTC13534_00966). Alternatively: 1-Hydroxy-2-methyl-2-butenyl 4-diphosphate + H2O + Oxidized flavodoxin <=> 2-C-Methyl-D-erythritol 2,4-cyclodiphosphate + Reduced flavodoxin (R10859, EC 1.17.7.3). Catalysed by (E)-4-hydroxy-3-methylbut-2-enyl-diphosphate synthase: ispG.
7. 1-Hydroxy-2-methyl-2-butenyl 4-diphosphate <=> Isopentenyl diphosphate. 1-Hydroxy-2-methyl-2-butenyl 4-diphosphate + 2 Reduced ferredoxin + 2 H+ <=> Isopentenyl diphosphate + 2 Oxidized ferredoxin + H2O (R05884, EC 1.17.7.4). Catalysed by 4-hydroxy-3-methylbut-2-en-1-yl diphosphate reductase: ispH (NCTC13534_05195).
8. Isopentenyl diphosphate <=> Dimethylallyl diphosphate (R01123, EC 5.3.3.2). Catalysed by isopentenyl-diphosphate Delta-isomerase: idi (NCTC13534_03947).

[Siroheme biosynthesis, glutamyl-tRNA => siroheme (module M00846, partly present)]
1. L-Glutamyl-tRNA(Glu) <=> (S)-4-Amino-5-oxopentanoate. Reaction R04109 (hemA), as in step 2 of module M00121.
2. (S)-4-Amino-5-oxopentanoate <=> 5-Aminolevulinate. Reaction R02272 (hemL), as in step 3 of module M00121.
3. 5-Aminolevulinate <=> Porphobilinogen. Reaction R00036 (hemB), as in step 4 of module M00121.
4. Porphobilinogen <=> Hydroxymethylbilane. Reaction R00084 (hemC), as in step 5 of module M00121.
5. Hydroxymethylbilane <=> Uroporphyrinogen III. Reaction R03165 (NCTC13534_04947), as in step 6 of module M00121.
6. Uroporphyrinogen III <=> Precorrin 2. 2 S-Adenosyl-L-methionine + Uroporphyrinogen III <=> 2 S-Adenosyl-L-homocysteine + Precorrin 2 (R03194, EC 2.1.1.107). Catalysed by uroporphyrin-III C-methyltransferase: cysG_2 (NCTC13534_03110).
7. Precorrin 2 <=> Sirohydrochlorin. Precorrin 2 + NAD+ <=> Sirohydrochlorin + NADH + H+ (R03947, EC 1.3.1.76). Catalysed by precorrin-2 dehydrogenase: cysG_1 (NCTC13534_03109).
8. Sirohydrochlorin <=> Siroheme. Reaction R02864. No gene is listed for this step.

[Lysine biosynthesis, DAP aminotransferase pathway, aspartate => lysine (module M00527, partly present)]
1. L-Aspartate <=> 4-Phospho-L-aspartate. Reaction R00480 (lysC_1, lysC_2, thrA), as in step 1 of module M00018.
2. 4-Phospho-L-aspartate <=> L-Aspartate 4-semialdehyde. Reaction R02291 (asd), as in step 2 of module M00018.
3. L-Aspartate 4-semialdehyde <=> (2S,4S)-4-Hydroxy-2,3,4,5-tetrahydrodipicolinate. L-Aspartate 4-semialdehyde + Pyruvate <=> (2S,4S)-4-Hydroxy-2,3,4,5-tetrahydrodipicolinate + H2O (R10147, EC 4.3.3.7). Catalysed by 4-hydroxy-tetrahydrodipicolinate synthase: dapA (NCTC13534_02032).
4. (2S,4S)-4-Hydroxy-2,3,4,5-tetrahydrodipicolinate <=> 2,3,4,5-Tetrahydrodipicolinate. Reaction R04198 or R04199. No gene is listed for this step.
5. 2,3,4,5-Tetrahydrodipicolinate <=> LL-2,6-Diaminoheptanedioate. LL-2,6-Diaminoheptanedioate + 2-Oxoglutarate <=> 2,3,4,5-Tetrahydrodipicolinate + L-Glutamate + H2O (R07613, EC 2.6.1.83). Catalysed by LL-diaminopimelate aminotransferase: dapL (NCTC13534_02542).
6. LL-2,6-Diaminoheptanedioate <=> meso-2,6-Diaminoheptanedioate (R02735, EC 5.1.1.7). Catalysed by diaminopimelate epimerase: dapF (NCTC13534_00418).
7. meso-2,6-Diaminoheptanedioate <=> L-Lysine. meso-2,6-Diaminoheptanedioate <=> L-Lysine + CO2 (R00451, EC 4.1.1.20). Catalysed by diaminopimelate decarboxylase: lysA (NCTC13534_03207).

[Shikimate pathway, phosphoenolpyruvate + erythrose-4P => chorismate (module M00022, partly present)]
1. Phosphoenolpyruvate + D-Erythrose 4-phosphate <=> 2-Dehydro-3-deoxy-D-arabino-heptonate 7-phosphate. Reaction R01826. No gene is listed for this step.
2. 2-Dehydro-3-deoxy-D-arabino-heptonate 7-phosphate <=> 3-Dehydroquinate. 2-Dehydro-3-deoxy-D-arabino-heptonate 7-phosphate <=> 3-Dehydroquinate + Orthophosphate (R03083, EC 4.2.3.4). Catalysed by 3-dehydroquinate synthase: aroB_1 (NCTC13534_00880), aroB_2 (NCTC13534_03193).
3. 3-Dehydroquinate <=> 3-Dehydroshikimate. 3-Dehydroquinate <=> 3-Dehydroshikimate + H2O (R03084, EC 4.2.1.10). Catalysed by 3-dehydroquinate dehydratase II: aroQ (NCTC13534_04208).
4. 3-Dehydroshikimate <=> Shikimate. Reaction R02413. No gene is listed for this step.
5. Shikimate <=> Shikimate 3-phosphate. ATP + Shikimate <=> ADP + Shikimate 3-phosphate (R02412, EC 2.7.1.71). Catalysed by shikimate kinase: aroK (NCTC13534_04462).
